One subsystem of AGORA2 Staphylococcus aureus M0978, a genome-scale metabolic model of Staphylococcus aureus M0978, version 2.01: 22 reactions and 23 genes.

1. aspartate kinase, irreversible
   L-aspartate + ATP -> 4-Phospho-L-aspartate + ADP  (cytosol)
   Genes: 1169257.3.886.peg or 1169257.3.951.peg

2. aspartate-semialdehyde dehydrogenase, EC 1.2.1.11
   L-Aspartate 4-semialdehyde + NADP+ + phosphate <-> 4-Phospho-L-aspartate + H+ + NADPH  (cytosol)
   Genes: 1169257.3.952_2.peg

3. choline dehydrogenase, EC 1.1.1.-, 1.1.1.1
   Choline + NAD+ -> betaine aldehyde + H+ + NADH  (cytosol)
   Genes: WUO_RS15165

4. betaine-aldehyde dehydrogenase, EC 1.2.1.8
   betaine aldehyde + H2O + NAD+ -> glycine betaine + 2 H+ + NADH  (cytosol)
   Genes: WUO_RS15170

5. betaine-aldehyde dehydrogenase, EC 1.2.1.8
   betaine aldehyde + H2O + NADP+ -> glycine betaine + 2 H+ + NADPH  (cytosol)
   Genes: WUO_RS15170

6. glycerate dehydrogenase, EC 1.1.1.29
   H+ + 3-hydroxypyruvate + NADH <-> D-glycerate + NAD+  (cytosol)
   Genes: WUO_RS06465 or WUO_RS13660

7. Glycerate dehydrogenase (NADP), EC 1.1.1.79, 1.1.1.81
   H+ + 3-hydroxypyruvate + NADPH <-> D-glycerate + NADP+  (cytosol)
   Genes: WUO_RS13660 or WUO_RS06465

8. homoserine dehydrogenase (NADH), EC 1.1.1.3
   L-homoserine + NAD+ <-> L-Aspartate 4-semialdehyde + H+ + NADH  (cytosol)
   Genes: 1169257.3.887.peg

9. homoserine dehydrogenase (NADPH), EC 1.1.1.3
   L-homoserine + NADP+ <-> L-Aspartate 4-semialdehyde + H+ + NADPH  (cytosol)
   Genes: 1169257.3.887.peg

10. homoserine kinase, EC 2.7.1.39
   ATP + L-homoserine -> ADP + H+ + O-phosphonato-L-homoserine(2-)  (cytosol)
   Genes: 1169257.3.889_6.peg

11. Threonine Synthase, EC 4.2.3.1
   H2O + O-phosphonato-L-homoserine(2-) -> phosphate + L-threonine  (cytosol)
   Genes: 1169257.3.888.peg

12. Threonine aldolase
   L-threonine -> Acetaldehyde + Glycine  (cytosol)
   Genes: 1169257.3.875.peg

13. glycine-cleavage complex, EC 1.4.4.2
   Glycine + H+ + Lipoylprotein -> S-Aminomethyldihydrolipoylprotein + CO2  (cytosol)
   Genes: WUO_RS09820 or WUO_RS09825

14. glycine cleavage complex, EC 2.1.2.10
   S-Aminomethyldihydrolipoylprotein + 5,6,7,8-Tetrahydrofolate -> Dihydrolipolprotein + 5,10-Methylenetetrahydrofolate + Ammonium  (cytosol)
   Genes: WUO_RS09830 and WUO_RS05765

15. glycine-cleavage complex, EC 1.8.1.4
   Dihydrolipolprotein + NAD+ -> H+ + Lipoylprotein + NADH  (cytosol)
   Genes: (WUO_RS05765 and unknown gene) or (WUO_RS05765 and WUO_RS09825 and WUO_RS09820)

16. Glycine Hydroxymethyltransferase, Reversible, EC 2.1.2.1
   L-serine + 5,6,7,8-Tetrahydrofolate <-> Glycine + H2O + 5,10-Methylenetetrahydrofolate  (cytosol)
   Genes: 1169257.3.1713.peg

17. glycine C-acetyltransferase irreversible
   Acetyl-CoA + Glycine -> L-2-amino-3-oxobutanoic acid + CoA  (cytosol)
   Genes: 1169257.3.78_4.peg

18. L-threonine dehydrogenase, EC 1.1.1.103
   NAD+ + L-threonine -> L-2-amino-3-oxobutanoic acid + H+ + NADH  (cytosol)
   Genes: 1169257.3.81.peg

19. L-Threonine Deaminase, EC 4.3.1.19
   L-threonine -> 2-Oxobutanoate + Ammonium  (cytosol)
   Genes: 1169257.3.1661_3.peg or 1169257.3.995_2.peg

20. 3-Phospho-D-glycerateNAD+ 2-oxidoreductase, EC 1.1.1.95
   3-Phospho-D-glycerate + NAD+ <-> 3-phosphonatooxypyruvate(3-) + H+ + NADH  (cytosol)
   Genes: WUO_RS10735

21. Phosphoserine Transaminase, EC 2.6.1.52
   3-phosphonatooxypyruvate(3-) + L-glutamate -> 2-Oxoglutarate + O-Phospho-L-serine  (cytosol)
   Genes: 1169257.3.1341_3.peg

22. Phosphoserine Phosphatase (L-Serine), EC 3.1.3.3
   H2O + O-Phospho-L-serine -> phosphate + L-serine  (cytosol)
   Genes: 1169257.3.1343_4.peg

Subsystem: Glycine, serine, alanine, and threonine metabolism